One subsystem of modelKMX_hLF (edkerk/pcSecYeastSpecies), a genome-scale metabolic model of an organism or community that the file does not name: 21476 reactions and 269 genes (part 53 of 103).
The model file names no subsystems; reactions are grouped by the subsystem or pathway that their identifiers have in BiGG, VMH, KEGG or MetaCyc, so a group may be only a fragment of its pathway.

reaction | equation | compartment | EC | gene rule | PMID
r_0052_rvs_complex_formation | KLMA_80408_folding [mitochondrial membrane] + KLMA_20466_folding [mitochondrial membrane] + KLMA_50550_folding [cell envelope] + KLMA_30124_folding [cell envelope] => r 0052 rvs complex [cytoplasm] | several | - | - | -
r_0053_fwd_complex_formation | KLMA_80408_folding [mitochondrial membrane] + KLMA_20466_folding [mitochondrial membrane] + KLMA_50550_folding [cell envelope] + KLMA_30124_folding [cell envelope] => r 0053 fwd complex [cytoplasm] | several | - | - | -
r_0053_rvs_complex_formation | KLMA_80408_folding [mitochondrial membrane] + KLMA_20466_folding [mitochondrial membrane] + KLMA_50550_folding [cell envelope] + KLMA_30124_folding [cell envelope] => r 0053 rvs complex [cytoplasm] | several | - | - | -
Importing KLMA_30148 into m | KLMA 30148 peptide [cytoplasm] => KLMA 30148 peptide [mitochondrion] | several | - | - | -
export KLMA_30148 subunit from m | KLMA 30148 subunit [mitochondrion] => KLMA 30148 subunit [cytoplasm] | several | - | - | -
KLMA_30152 Signal peptidase | H2O [cytoplasm] + KLMA 30152 translocate 3 [cytoplasm] => KLMA_30152 [endoplasmic reticulum] + KLMA_30152_sp [endoplasmic reticulum] | several | - | - | -
KLMA_30152_ERNG_NG_OSTC_complex ER N-glycosylation | 3 Glucose(3)Mannose(9)GlucoseNAc(2)-PP-dolichol [endoplasmic reticulum] + KLMA_30152 [endoplasmic reticulum] => 3 dolichyl phosphate[endoplasmic reticulum] + KLMA_30152_G3M9 [endoplasmic reticulum] | several | - | - | -
KLMA_30152_export sp to cytosol | KLMA_30152_sp [endoplasmic reticulum] => KLMA 30152 sp [cytoplasm] | several | - | - | -
KLMA_30152_M9_Survaliancecplx formation of misfoled protein_Yos9p_Hrd1p_Hrd3p | 8 Ubiquitin for Transfer [cytoplasm] + KLMA_30152_M9_misf_G5 [endoplasmic reticulum] => 8 Ubiquitin [cytoplasm] + KLMA 30152 M9 misf G6 [cytoplasm] | several | - | - | -
KLMA 30152 M9 ERAD sec Dsk2p Rad23p Png1p Uba1p complex | KLMA 30152 M9 misf G6 [cytoplasm] => 6 N-acetyl-alpha-D-glucosamine 1-phosphate [cytoplasm] + 21 D-mannose [endoplasmic reticulum] + KLMA 30152 misfolding [cytoplasm] | several | - | - | -
KLMA 30152 M8 GNG G4 mature HDSVI Arf1p Pep12p Swa2p Chc1p Clc1p Apl4p Apl2p Apm1p Aps1p | H2O [cytoplasm] + GTP [cytoplasm] + KLMA 30152 M8 GNG G4 mature[Golgi] [Golgi] => H+ [cytoplasm] + phosphate [cytoplasm] + GDP [cytoplasm] + KLMA_30152_M8_GNG_G4_mature [cell envelope] | several | - | - | -
KLMA 30152 M8 GNG G4 mature HDSVII Vps1p Chc1p Clc1p | H2O [cytoplasm] + GTP [cytoplasm] + KLMA_30152_M8_GNG_G4_mature [cell envelope] => H+ [cytoplasm] + phosphate [cytoplasm] + GDP [cytoplasm] + KLMA 30152 folding [extracellular] | several | - | - | -
r_0377_3_complex_formation | KLMA 30152 folding [extracellular] => r 0377 3 complex [cytoplasm] | several | - | - | -
r_0379_3_complex_formation | KLMA 30152 folding [extracellular] => r 0379 3 complex [cytoplasm] | several | - | - | -
r_0380_3_complex_formation | KLMA 30152 folding [extracellular] => r 0380 3 complex [cytoplasm] | several | - | - | -
r_1200_3_complex_formation | KLMA 30152 folding [extracellular] => r 1200 3 complex [cytoplasm] | several | - | - | -
KLMA_30155_Post_translation_PSTA_sec_BIP_NEFS_complex | 14 ATP [cytoplasm] + 14 H2O [cytoplasm] + KLMA 30155 translocate 3 [cytoplasm] => 14 H+ [cytoplasm] + 14 ADP [cytoplasm] + 14 phosphate [cytoplasm] + KLMA_30155 [endoplasmic reticulum] | several | - | - | -
KLMA_30155_Survaliancecplx formation of misfoled protein_Yos9p_Hrd1p_Hrd3p | 8 Ubiquitin for Transfer [cytoplasm] + KLMA_30155_misf_G5 [endoplasmic reticulum] => 8 Ubiquitin [cytoplasm] + KLMA 30155 misf G6 [cytoplasm] | several | - | - | -
KLMA 30155 mature LDSV Arf1p Sec3p Sec5p Sec6p Sec8p Sec10p Sec15p Exo70p Exo84p Sec4p Chc1p Clc1p | H2O [cytoplasm] + GTP [cytoplasm] + KLMA 30155 mature[Golgi] [Golgi] => H+ [cytoplasm] + phosphate [cytoplasm] + GDP [cytoplasm] + KLMA_30155_folding [cell envelope] | several | - | - | -
r_0148_1_complex_formation | KLMA_30155_folding [cell envelope] => r 0148 1 complex [cytoplasm] | several | - | - | -
KLMA_30158 Signal peptidase | H2O [cytoplasm] + KLMA 30158 translocate 3 [cytoplasm] => KLMA_30158 [endoplasmic reticulum] + KLMA_30158_sp [endoplasmic reticulum] | several | - | - | -
KLMA_30158_export sp to cytosol | KLMA_30158_sp [endoplasmic reticulum] => KLMA 30158 sp [cytoplasm] | several | - | - | -
KLMA_30158_ERADM_sec_Sbh1p_Sss1p_Ssh1p_Cdc48p_Ubx2p_Ufd1p_Npl4p_complex | 8 Ubiquitin for Transfer [cytoplasm] + KLMA_30158_misf_G5 [endoplasmic reticulum] => 8 Ubiquitin [cytoplasm] + KLMA 30158 misf G6 [cytoplasm] | several | - | - | -
KLMA 30158 mature GLER COPI formation Arf1p Gea1p Gea2p Rer1p Erd2p Cop1p Sec26p Sec27p Sec21p Ret2p Sec28p Ret3p | 2 H2O [cytoplasm] + 2 GTP [cytoplasm] + KLMA 30158 mature[Golgi] [Golgi] => 2 H+ [cytoplasm] + 2 phosphate [cytoplasm] + 2 GDP [cytoplasm] + KLMA 30158 mature COPI G1 [cytoplasm] | several | - | - | -
KLMA 30158 mature GLER COPI uncoating and fission Rer1p Ret2p Cop1p Sec27p Sec21p Bet1p | KLMA 30158 mature COPI G1 [cytoplasm] => KLMA_30158_mature [endoplasmic reticulum] | several | - | - | -
KLMA_30158_mature_GLER3_final demand | KLMA_30158_mature [endoplasmic reticulum] => KLMA_30158_folding [endoplasmic reticulum membrane] | several | - | - | -
r_0426_complex_formation | KLMA_30158_folding [endoplasmic reticulum membrane] => r 0426 complex [cytoplasm] | several | - | - | -
KLMA_30164 Signal peptidase | H2O [cytoplasm] + KLMA 30164 translocate 3 [cytoplasm] => KLMA_30164 [endoplasmic reticulum] + KLMA_30164_sp [endoplasmic reticulum] | several | - | - | -
KLMA_30164_export sp to cytosol | KLMA_30164_sp [endoplasmic reticulum] => KLMA 30164 sp [cytoplasm] | several | - | - | -
KLMA 30164 GPI G6 M9 ERADM sec Sbh1p Sss1p Ssh1p Cdc48p Ubx2p Ufd1p Npl4p complex | 8 Ubiquitin for Transfer [cytoplasm] + KLMA_30164_GPI_G6_M9_misf_G5 [endoplasmic reticulum] => 8 Ubiquitin [cytoplasm] + KLMA 30164 GPI G6 M9 misf G6 [cytoplasm] | several | - | - | -
KLMA 30164 GPI G6 M9 ERAD sec Dsk2p Rad23p Png1p Uba1p complex | KLMA 30164 GPI G6 M9 misf G6 [cytoplasm] => 4 N-acetyl-alpha-D-glucosamine 1-phosphate [cytoplasm] + 14 D-mannose [endoplasmic reticulum] + KLMA 30164 misfolding [cytoplasm] | several | - | - | -
KLMA 30164 GPI G6 M8 GNG G4 mature GLER COPI formation Arf1p Gea1p Gea2p Rer1p Erd2p Cop1p Sec26p Sec27p Sec21p Ret2p Sec28p Ret3p | 2 H2O [cytoplasm] + 2 GTP [cytoplasm] + KLMA 30164 GPI G6 M8 GNG G4 mature[Golgi] [Golgi] => 2 H+ [cytoplasm] + 2 phosphate [cytoplasm] + 2 GDP [cytoplasm] + KLMA 30164 GPI G6 M8 GNG G4 mature COPI G1 [cytoplasm] | several | - | - | -
KLMA 30164 GPI G6 M8 GNG G4 mature GLER COPI uncoating and fission Rer1p Ret2p Cop1p Sec27p Sec21p Bet1p | KLMA 30164 GPI G6 M8 GNG G4 mature COPI G1 [cytoplasm] => KLMA_30164_mature [endoplasmic reticulum] | several | - | - | -
KLMA_30164_GPI_G6_M8_GNG_G4_mature_GLER3_final demand | KLMA_30164_mature [endoplasmic reticulum] => KLMA_30164_folding [endoplasmic reticulum membrane] | several | - | - | -
r_0916_complex_formation | KLMA_30164_folding [endoplasmic reticulum membrane] => r 0916 complex [cytoplasm] | several | - | - | -
KLMA_30194_Post_translation_PSTA_sec_BIP_NEFS_complex | 23 ATP [cytoplasm] + 23 H2O [cytoplasm] + KLMA 30194 translocate 3 [cytoplasm] => 23 H+ [cytoplasm] + 23 ADP [cytoplasm] + 23 phosphate [cytoplasm] + KLMA_30194 [endoplasmic reticulum] | several | - | - | -
KLMA_30194_ERNG_NG_OSTC_complex ER N-glycosylation | 6 Glucose(3)Mannose(9)GlucoseNAc(2)-PP-dolichol [endoplasmic reticulum] + KLMA_30194 [endoplasmic reticulum] => 6 dolichyl phosphate[endoplasmic reticulum] + KLMA_30194_G3M9 [endoplasmic reticulum] | several | - | - | -
KLMA_30194_M9_Survaliancecplx formation of misfoled protein_Yos9p_Hrd1p_Hrd3p | 8 Ubiquitin for Transfer [cytoplasm] + KLMA_30194_M9_misf_G5 [endoplasmic reticulum] => 8 Ubiquitin [cytoplasm] + KLMA 30194 M9 misf G6 [cytoplasm] | several | - | - | -
KLMA 30194 M9 ERAD sec Dsk2p Rad23p Png1p Uba1p complex | KLMA 30194 M9 misf G6 [cytoplasm] => 12 N-acetyl-alpha-D-glucosamine 1-phosphate [cytoplasm] + 42 D-mannose [endoplasmic reticulum] + KLMA 30194 misfolding [cytoplasm] | several | - | - | -
KLMA 30194 M8 GNG G4 mature transportFromGolgiToOthercompartment | KLMA 30194 M8 GNG G4 mature[Golgi] [Golgi] => KLMA_30194_folding[Golgi membrane] [Golgi membrane] | several | - | - | -
r_0373_2_complex_formation | KLMA_30194_folding[Golgi membrane] [Golgi membrane] => r 0373 2 complex [cytoplasm] | several | - | - | -
r_0374_2_complex_formation | KLMA_30194_folding[Golgi membrane] [Golgi membrane] => r 0374 2 complex [cytoplasm] | several | - | - | -
Importing KLMA_30196 into m | KLMA 30196 peptide [cytoplasm] => KLMA 30196 peptide [mitochondrion] | several | - | - | -
export KLMA_30196 subunit from m | KLMA 30196 subunit [mitochondrion] => KLMA 30196 subunit [cytoplasm] | several | - | - | -
KLMA_30204 Signal peptidase | H2O [cytoplasm] + KLMA 30204 translocate 3 [cytoplasm] => KLMA_30204 [endoplasmic reticulum] + KLMA_30204_sp [endoplasmic reticulum] | several | - | - | -
KLMA_30204_ERNG_NG_OSTC_complex ER N-glycosylation | Glucose(3)Mannose(9)GlucoseNAc(2)-PP-dolichol [endoplasmic reticulum] + KLMA_30204 [endoplasmic reticulum] => dolichyl phosphate[endoplasmic reticulum] + KLMA_30204_G3M9 [endoplasmic reticulum] | several | - | - | -
KLMA_30204_export sp to cytosol | KLMA_30204_sp [endoplasmic reticulum] => KLMA 30204 sp [cytoplasm] | several | - | - | -
KLMA 30204 M9 ERADM sec Sbh1p Sss1p Ssh1p Cdc48p Ubx2p Ufd1p Npl4p complex | 8 Ubiquitin for Transfer [cytoplasm] + KLMA_30204_M9_misf_G5 [endoplasmic reticulum] => 8 Ubiquitin [cytoplasm] + KLMA 30204 M9 misf G6 [cytoplasm] | several | - | - | -
KLMA 30204 M9 ERAD sec Dsk2p Rad23p Png1p Uba1p complex | KLMA 30204 M9 misf G6 [cytoplasm] => 2 N-acetyl-alpha-D-glucosamine 1-phosphate [cytoplasm] + 7 D-mannose [endoplasmic reticulum] + KLMA 30204 misfolding [cytoplasm] | several | - | - | -
KLMA 30204 M8 GNG G4 mature GLER COPI formation Arf1p Gea1p Gea2p Rer1p Erd2p Cop1p Sec26p Sec27p Sec21p Ret2p Sec28p Ret3p | 2 H2O [cytoplasm] + 2 GTP [cytoplasm] + KLMA 30204 M8 GNG G4 mature[Golgi] [Golgi] => 2 H+ [cytoplasm] + 2 phosphate [cytoplasm] + 2 GDP [cytoplasm] + KLMA 30204 M8 GNG G4 mature COPI G1 [cytoplasm] | several | - | - | -
KLMA 30204 M8 GNG G4 mature GLER COPI uncoating and fission Rer1p Ret2p Cop1p Sec27p Sec21p Bet1p | KLMA 30204 M8 GNG G4 mature COPI G1 [cytoplasm] => KLMA_30204_mature [endoplasmic reticulum] | several | - | - | -
KLMA_30204_M8_GNG_G4_mature_GLER3_final demand | KLMA_30204_mature [endoplasmic reticulum] => KLMA_30204_folding [endoplasmic reticulum membrane] | several | - | - | -
r_0316_complex_formation | KLMA_30204_folding [endoplasmic reticulum membrane] => r 0316 complex [cytoplasm] | several | - | - | -
KLMA_30208_Post_translation_PSTA_sec_BIP_NEFS_complex | 3 ATP [cytoplasm] + 3 H2O [cytoplasm] + KLMA 30208 translocate 3 [cytoplasm] => 3 H+ [cytoplasm] + 3 ADP [cytoplasm] + 3 phosphate [cytoplasm] + KLMA_30208 [endoplasmic reticulum] | several | - | - | -
KLMA_30208_Survaliancecplx formation of misfoled protein_Yos9p_Hrd1p_Hrd3p | 8 Ubiquitin for Transfer [cytoplasm] + KLMA_30208_misf_G5 [endoplasmic reticulum] => 8 Ubiquitin [cytoplasm] + KLMA 30208 misf G6 [cytoplasm] | several | - | - | -
KLMA 30208 mature LDSV Arf1p Sec3p Sec5p Sec6p Sec8p Sec10p Sec15p Exo70p Exo84p Sec4p Chc1p Clc1p | H2O [cytoplasm] + GTP [cytoplasm] + KLMA 30208 mature[Golgi] [Golgi] => H+ [cytoplasm] + phosphate [cytoplasm] + GDP [cytoplasm] + KLMA_30208_folding [cell envelope] | several | - | - | -
r_1514_complex_formation | KLMA_30208_folding [cell envelope] => r 1514 complex [cytoplasm] | several | - | - | -
r_1521_complex_formation | KLMA_30208_folding [cell envelope] => r 1521 complex [cytoplasm] | several | - | - | -
r_1523_complex_formation | KLMA_30208_folding [cell envelope] => r 1523 complex [cytoplasm] | several | - | - | -
r_1525_complex_formation | KLMA_30208_folding [cell envelope] => r 1525 complex [cytoplasm] | several | - | - | -
r_1535_complex_formation | KLMA_30208_folding [cell envelope] => r 1535 complex [cytoplasm] | several | - | - | -
r_1539_complex_formation | KLMA_30208_folding [cell envelope] => r 1539 complex [cytoplasm] | several | - | - | -
r_1543_complex_formation | KLMA_30208_folding [cell envelope] => r 1543 complex [cytoplasm] | several | - | - | -
r_1546_complex_formation | KLMA_30208_folding [cell envelope] => r 1546 complex [cytoplasm] | several | - | - | -
r_1555_complex_formation | KLMA_30208_folding [cell envelope] => r 1555 complex [cytoplasm] | several | - | - | -
r_1572_complex_formation | KLMA_30208_folding [cell envelope] => r 1572 complex [cytoplasm] | several | - | - | -
r_1579_complex_formation | KLMA_30208_folding [cell envelope] => r 1579 complex [cytoplasm] | several | - | - | -
r_1583_complex_formation | KLMA_30208_folding [cell envelope] => r 1583 complex [cytoplasm] | several | - | - | -
r_1603_complex_formation | KLMA_30208_folding [cell envelope] => r 1603 complex [cytoplasm] | several | - | - | -
r_1609_complex_formation | KLMA_30208_folding [cell envelope] => r 1609 complex [cytoplasm] | several | - | - | -
r_1620_complex_formation | KLMA_30208_folding [cell envelope] => r 1620 complex [cytoplasm] | several | - | - | -
r_1629_complex_formation | KLMA_30208_folding [cell envelope] => r 1629 complex [cytoplasm] | several | - | - | -
r_1641_complex_formation | KLMA_30208_folding [cell envelope] => r 1641 complex [cytoplasm] | several | - | - | -
r_1648_complex_formation | KLMA_30208_folding [cell envelope] => r 1648 complex [cytoplasm] | several | - | - | -
r_1650_complex_formation | KLMA_30208_folding [cell envelope] => r 1650 complex [cytoplasm] | several | - | - | -
r_1655_complex_formation | KLMA_30208_folding [cell envelope] => r 1655 complex [cytoplasm] | several | - | - | -
r_1670_complex_formation | KLMA_30208_folding [cell envelope] => r 1670 complex [cytoplasm] | several | - | - | -
r_1679_complex_formation | KLMA_30208_folding [cell envelope] => r 1679 complex [cytoplasm] | several | - | - | -
r_1704_complex_formation | KLMA_30208_folding [cell envelope] => r 1704 complex [cytoplasm] | several | - | - | -
r_1711_complex_formation | KLMA_30208_folding [cell envelope] => r 1711 complex [cytoplasm] | several | - | - | -
KLMA_30221 Signal peptidase | H2O [cytoplasm] + KLMA 30221 translocate 3 [cytoplasm] => KLMA_30221 [endoplasmic reticulum] + KLMA_30221_sp [endoplasmic reticulum] | several | - | - | -
KLMA_30221_export sp to cytosol | KLMA_30221_sp [endoplasmic reticulum] => KLMA 30221 sp [cytoplasm] | several | - | - | -
KLMA_30221_ERADM_sec_Sbh1p_Sss1p_Ssh1p_Cdc48p_Ubx2p_Ufd1p_Npl4p_complex | 8 Ubiquitin for Transfer [cytoplasm] + KLMA_30221_misf_G5 [endoplasmic reticulum] => 8 Ubiquitin [cytoplasm] + KLMA 30221 misf G6 [cytoplasm] | several | - | - | -
KLMA 30221 mature GLER COPI formation Arf1p Gea1p Gea2p Rer1p Erd2p Cop1p Sec26p Sec27p Sec21p Ret2p Sec28p Ret3p | 2 H2O [cytoplasm] + 2 GTP [cytoplasm] + KLMA 30221 mature[Golgi] [Golgi] => 2 H+ [cytoplasm] + 2 phosphate [cytoplasm] + 2 GDP [cytoplasm] + KLMA 30221 mature COPI G1 [cytoplasm] | several | - | - | -
KLMA 30221 mature GLER COPI uncoating and fission Rer1p Ret2p Cop1p Sec27p Sec21p Bet1p | KLMA 30221 mature COPI G1 [cytoplasm] => KLMA_30221_mature [endoplasmic reticulum] | several | - | - | -
Importing KLMA_30224 into n | KLMA 30224 peptide [cytoplasm] => KLMA 30224 peptide [nucleus] | several | - | - | -
export KLMA_30224 subunit from n | KLMA 30224 subunit [nucleus] => KLMA 30224 subunit [cytoplasm] | several | - | - | -
KLMA_30233 Signal peptidase | H2O [cytoplasm] + KLMA 30233 translocate 3 [cytoplasm] => KLMA_30233 [endoplasmic reticulum] + KLMA_30233_sp [endoplasmic reticulum] | several | - | - | -
KLMA_30233_ERNG_NG_OSTC_complex ER N-glycosylation | 3 Glucose(3)Mannose(9)GlucoseNAc(2)-PP-dolichol [endoplasmic reticulum] + KLMA_30233 [endoplasmic reticulum] => 3 dolichyl phosphate[endoplasmic reticulum] + KLMA_30233_G3M9 [endoplasmic reticulum] | several | - | - | -
KLMA_30233_export sp to cytosol | KLMA_30233_sp [endoplasmic reticulum] => KLMA 30233 sp [cytoplasm] | several | - | - | -
KLMA 30233 M9 ERADM sec Sbh1p Sss1p Ssh1p Cdc48p Ubx2p Ufd1p Npl4p complex | 8 Ubiquitin for Transfer [cytoplasm] + KLMA_30233_M9_misf_G5 [endoplasmic reticulum] => 8 Ubiquitin [cytoplasm] + KLMA 30233 M9 misf G6 [cytoplasm] | several | - | - | -
KLMA 30233 M9 ERAD sec Dsk2p Rad23p Png1p Uba1p complex | KLMA 30233 M9 misf G6 [cytoplasm] => 6 N-acetyl-alpha-D-glucosamine 1-phosphate [cytoplasm] + 21 D-mannose [endoplasmic reticulum] + KLMA 30233 misfolding [cytoplasm] | several | - | - | -
KLMA 30233 M8 GNG G4 mature GLER COPI formation Arf1p Gea1p Gea2p Rer1p Erd2p Cop1p Sec26p Sec27p Sec21p Ret2p Sec28p Ret3p | 2 H2O [cytoplasm] + 2 GTP [cytoplasm] + KLMA 30233 M8 GNG G4 mature[Golgi] [Golgi] => 2 H+ [cytoplasm] + 2 phosphate [cytoplasm] + 2 GDP [cytoplasm] + KLMA 30233 M8 GNG G4 mature COPI G1 [cytoplasm] | several | - | - | -
KLMA 30233 M8 GNG G4 mature GLER COPI uncoating and fission Rer1p Ret2p Cop1p Sec27p Sec21p Bet1p | KLMA 30233 M8 GNG G4 mature COPI G1 [cytoplasm] => KLMA_30233_mature [endoplasmic reticulum] | several | - | - | -
KLMA_30233_M8_GNG_G4_mature_GLER3_final demand | KLMA_30233_mature [endoplasmic reticulum] => KLMA_30233_folding [endoplasmic reticulum membrane] | several | - | - | -
r_0908_2_fwd_complex_formation | KLMA_30233_folding [endoplasmic reticulum membrane] => r 0908 2 fwd complex [cytoplasm] | several | - | - | -
r_0908_2_rvs_complex_formation | KLMA_30233_folding [endoplasmic reticulum membrane] => r 0908 2 rvs complex [cytoplasm] | several | - | - | -
KLMA_30234 Signal peptidase | H2O [cytoplasm] + KLMA 30234 translocate 3 [cytoplasm] => KLMA_30234 [endoplasmic reticulum] + KLMA_30234_sp [endoplasmic reticulum] | several | - | - | -
KLMA_30234_export sp to cytosol | KLMA_30234_sp [endoplasmic reticulum] => KLMA 30234 sp [cytoplasm] | several | - | - | -
KLMA_30234_GPI_G6_M9_Survaliancecplx formation of misfoled protein_Yos9p_Hrd1p_Hrd3p | 8 Ubiquitin for Transfer [cytoplasm] + KLMA_30234_GPI_G6_M9_misf_G5 [endoplasmic reticulum] => 8 Ubiquitin [cytoplasm] + KLMA 30234 GPI G6 M9 misf G6 [cytoplasm] | several | - | - | -
KLMA 30234 GPI G6 M9 ERAD sec Dsk2p Rad23p Png1p Uba1p complex | KLMA 30234 GPI G6 M9 misf G6 [cytoplasm] => 2 N-acetyl-alpha-D-glucosamine 1-phosphate [cytoplasm] + 7 D-mannose [endoplasmic reticulum] + KLMA 30234 misfolding [cytoplasm] | several | - | - | -
KLMA 30234 GPI G6 M8 GNG G4 mature LDSV Arf1p Sec3p Sec5p Sec6p Sec8p Sec10p Sec15p Exo70p Exo84p Sec4p Chc1p Clc1p | H2O [cytoplasm] + GTP [cytoplasm] + KLMA 30234 GPI G6 M8 GNG G4 mature[Golgi] [Golgi] => H+ [cytoplasm] + phosphate [cytoplasm] + GDP [cytoplasm] + KLMA_30234_folding [cell envelope] | several | - | - | -
r_1531_fwd_complex_formation | KLMA_30234_folding [cell envelope] => r 1531 fwd complex [cytoplasm] | several | - | - | -
r_1531_rvs_complex_formation | KLMA_30234_folding [cell envelope] => r 1531 rvs complex [cytoplasm] | several | - | - | -
r_1532_fwd_complex_formation | KLMA_30234_folding [cell envelope] => r 1532 fwd complex [cytoplasm] | several | - | - | -
r_1532_rvs_complex_formation | KLMA_30234_folding [cell envelope] => r 1532 rvs complex [cytoplasm] | several | - | - | -
r_1533_fwd_complex_formation | KLMA_30234_folding [cell envelope] => r 1533 fwd complex [cytoplasm] | several | - | - | -
r_1533_rvs_complex_formation | KLMA_30234_folding [cell envelope] => r 1533 rvs complex [cytoplasm] | several | - | - | -
r_1534_fwd_complex_formation | KLMA_30234_folding [cell envelope] => r 1534 fwd complex [cytoplasm] | several | - | - | -
r_1534_rvs_complex_formation | KLMA_30234_folding [cell envelope] => r 1534 rvs complex [cytoplasm] | several | - | - | -
r_1556_fwd_complex_formation | KLMA_30234_folding [cell envelope] => r 1556 fwd complex [cytoplasm] | several | - | - | -
r_1556_rvs_complex_formation | KLMA_30234_folding [cell envelope] => r 1556 rvs complex [cytoplasm] | several | - | - | -
r_1557_fwd_complex_formation | KLMA_30234_folding [cell envelope] => r 1557 fwd complex [cytoplasm] | several | - | - | -
r_1557_rvs_complex_formation | KLMA_30234_folding [cell envelope] => r 1557 rvs complex [cytoplasm] | several | - | - | -
r_1558_fwd_complex_formation | KLMA_30234_folding [cell envelope] => r 1558 fwd complex [cytoplasm] | several | - | - | -
r_1558_rvs_complex_formation | KLMA_30234_folding [cell envelope] => r 1558 rvs complex [cytoplasm] | several | - | - | -
r_1566_1_fwd_complex_formation | KLMA_30234_folding [cell envelope] => r 1566 1 fwd complex [cytoplasm] | several | - | - | -
r_1566_1_rvs_complex_formation | KLMA_30234_folding [cell envelope] => r 1566 1 rvs complex [cytoplasm] | several | - | - | -
r_1581_fwd_complex_formation | KLMA_30234_folding [cell envelope] => r 1581 fwd complex [cytoplasm] | several | - | - | -
r_1581_rvs_complex_formation | KLMA_30234_folding [cell envelope] => r 1581 rvs complex [cytoplasm] | several | - | - | -
r_1596_fwd_complex_formation | KLMA_30234_folding [cell envelope] => r 1596 fwd complex [cytoplasm] | several | - | - | -
r_1596_rvs_complex_formation | KLMA_30234_folding [cell envelope] => r 1596 rvs complex [cytoplasm] | several | - | - | -
r_1621_fwd_complex_formation | KLMA_30234_folding [cell envelope] => r 1621 fwd complex [cytoplasm] | several | - | - | -
r_1621_rvs_complex_formation | KLMA_30234_folding [cell envelope] => r 1621 rvs complex [cytoplasm] | several | - | - | -
r_1630_fwd_complex_formation | KLMA_30234_folding [cell envelope] => r 1630 fwd complex [cytoplasm] | several | - | - | -
r_1630_rvs_complex_formation | KLMA_30234_folding [cell envelope] => r 1630 rvs complex [cytoplasm] | several | - | - | -
r_1720_fwd_complex_formation | KLMA_30234_folding [cell envelope] => r 1720 fwd complex [cytoplasm] | several | - | - | -
r_1720_rvs_complex_formation | KLMA_30234_folding [cell envelope] => r 1720 rvs complex [cytoplasm] | several | - | - | -
Importing KLMA_30243 into m | KLMA 30243 peptide [cytoplasm] => KLMA 30243 peptide [mitochondrion] | several | - | - | -
export KLMA_30243 subunit from m | KLMA 30243 subunit [mitochondrion] => KLMA 30243 subunit [cytoplasm] | several | - | - | -
KLMA_30247 Signal peptidase | H2O [cytoplasm] + KLMA 30247 translocate 3 [cytoplasm] => KLMA_30247 [endoplasmic reticulum] + KLMA_30247_sp [endoplasmic reticulum] | several | - | - | -
KLMA_30247_OG_EROG_Pmt2p_Pmt5p_Pmt1p_Pmt6p_Pmt4p_Pmt3p_complex ER O-glycosylation | dolichyl D-mannosyl phosphate [endoplasmic reticulum] + KLMA_30247 [endoplasmic reticulum] => dolichyl phosphate[endoplasmic reticulum] + KLMA_30247_OG_M1 [endoplasmic reticulum] | several | - | - | -
KLMA_30247_OG_M1_ERNG_NG_OSTC_complex ER N-glycosylation | 3 Glucose(3)Mannose(9)GlucoseNAc(2)-PP-dolichol [endoplasmic reticulum] + KLMA_30247_OG_M1 [endoplasmic reticulum] => 3 dolichyl phosphate[endoplasmic reticulum] + KLMA_30247_OG_M1_G3M9 [endoplasmic reticulum] | several | - | - | -
KLMA_30247_export sp to cytosol | KLMA_30247_sp [endoplasmic reticulum] => KLMA 30247 sp [cytoplasm] | several | - | - | -
KLMA 30247 OG M1 M9 ERADM sec Sbh1p Sss1p Ssh1p Cdc48p Ubx2p Ufd1p Npl4p complex | 8 Ubiquitin for Transfer [cytoplasm] + KLMA_30247_OG_M1_M9_misf_G5 [endoplasmic reticulum] => 8 Ubiquitin [cytoplasm] + KLMA 30247 OG M1 M9 misf G6 [cytoplasm] | several | - | - | -
KLMA 30247 OG M1 M9 ERAD sec Dsk2p Rad23p Png1p Uba1p complex | KLMA 30247 OG M1 M9 misf G6 [cytoplasm] => 6 N-acetyl-alpha-D-glucosamine 1-phosphate [cytoplasm] + 22 D-mannose [endoplasmic reticulum] + KLMA 30247 misfolding [cytoplasm] | several | - | - | -
KLMA 30247 OG M1 M8 GNG G4 GOG G2 mature GLER COPI formation Arf1p Gea1p Gea2p Rer1p Erd2p Cop1p Sec26p Sec27p Sec21p Ret2p Sec28p Ret3p | 2 H2O [cytoplasm] + 2 GTP [cytoplasm] + KLMA 30247 OG M1 M8 GNG G4 GOG G2 mature[Golgi] [Golgi] => 2 H+ [cytoplasm] + 2 phosphate [cytoplasm] + 2 GDP [cytoplasm] + KLMA 30247 OG M1 M8 GNG G4 GOG G2 mature COPI G1 [cytoplasm] | several | - | - | -
KLMA 30247 OG M1 M8 GNG G4 GOG G2 mature GLER COPI uncoating and fission Rer1p Ret2p Cop1p Sec27p Sec21p Bet1p | KLMA 30247 OG M1 M8 GNG G4 GOG G2 mature COPI G1 [cytoplasm] => KLMA_30247_mature [endoplasmic reticulum] | several | - | - | -
KLMA_30267 Signal peptidase | H2O [cytoplasm] + KLMA 30267 translocate 3 [cytoplasm] => KLMA_30267 [endoplasmic reticulum] + KLMA_30267_sp [endoplasmic reticulum] | several | - | - | -
KLMA_30267_export sp to cytosol | KLMA_30267_sp [endoplasmic reticulum] => KLMA 30267 sp [cytoplasm] | several | - | - | -
KLMA_30267_Survaliancecplx formation of misfoled protein_Yos9p_Hrd1p_Hrd3p | 8 Ubiquitin for Transfer [cytoplasm] + KLMA_30267_misf_G5 [endoplasmic reticulum] => 8 Ubiquitin [cytoplasm] + KLMA 30267 misf G6 [cytoplasm] | several | - | - | -
KLMA 30267 mature LDSV Arf1p Sec3p Sec5p Sec6p Sec8p Sec10p Sec15p Exo70p Exo84p Sec4p Chc1p Clc1p | H2O [cytoplasm] + GTP [cytoplasm] + KLMA 30267 mature[Golgi] [Golgi] => H+ [cytoplasm] + phosphate [cytoplasm] + GDP [cytoplasm] + KLMA_30267_folding [cell envelope] | several | - | - | -
r_0176_2_complex_formation | KLMA_30267_folding [cell envelope] => r 0176 2 complex [cytoplasm] | several | - | - | -
KLMA_30269 Signal peptidase | H2O [cytoplasm] + KLMA 30269 translocate 3 [cytoplasm] => KLMA_30269 [endoplasmic reticulum] + KLMA_30269_sp [endoplasmic reticulum] | several | - | - | -
KLMA_30269_ERNG_NG_OSTC_complex ER N-glycosylation | 2 Glucose(3)Mannose(9)GlucoseNAc(2)-PP-dolichol [endoplasmic reticulum] + KLMA_30269 [endoplasmic reticulum] => 2 dolichyl phosphate[endoplasmic reticulum] + KLMA_30269_G3M9 [endoplasmic reticulum] | several | - | - | -
KLMA_30269_export sp to cytosol | KLMA_30269_sp [endoplasmic reticulum] => KLMA 30269 sp [cytoplasm] | several | - | - | -
KLMA 30269 M9 ERADM sec Sbh1p Sss1p Ssh1p Cdc48p Ubx2p Ufd1p Npl4p complex | 8 Ubiquitin for Transfer [cytoplasm] + KLMA_30269_M9_misf_G5 [endoplasmic reticulum] => 8 Ubiquitin [cytoplasm] + KLMA 30269 M9 misf G6 [cytoplasm] | several | - | - | -
KLMA 30269 M9 ERAD sec Dsk2p Rad23p Png1p Uba1p complex | KLMA 30269 M9 misf G6 [cytoplasm] => 4 N-acetyl-alpha-D-glucosamine 1-phosphate [cytoplasm] + 14 D-mannose [endoplasmic reticulum] + KLMA 30269 misfolding [cytoplasm] | several | - | - | -
KLMA 30269 M8 GNG G4 mature GLER COPI formation Arf1p Gea1p Gea2p Rer1p Erd2p Cop1p Sec26p Sec27p Sec21p Ret2p Sec28p Ret3p | 2 H2O [cytoplasm] + 2 GTP [cytoplasm] + KLMA 30269 M8 GNG G4 mature[Golgi] [Golgi] => 2 H+ [cytoplasm] + 2 phosphate [cytoplasm] + 2 GDP [cytoplasm] + KLMA 30269 M8 GNG G4 mature COPI G1 [cytoplasm] | several | - | - | -
KLMA 30269 M8 GNG G4 mature GLER COPI uncoating and fission Rer1p Ret2p Cop1p Sec27p Sec21p Bet1p | KLMA 30269 M8 GNG G4 mature COPI G1 [cytoplasm] => KLMA_30269_mature [endoplasmic reticulum] | several | - | - | -
KLMA_30269_M8_GNG_G4_mature_GLER3_final demand | KLMA_30269_mature [endoplasmic reticulum] => KLMA_30269_folding [endoplasmic reticulum membrane] | several | - | - | -
r_0894_fwd_complex_formation | KLMA_30269_folding [endoplasmic reticulum membrane] => r 0894 fwd complex [cytoplasm] | several | - | - | -
r_0894_rvs_complex_formation | KLMA_30269_folding [endoplasmic reticulum membrane] => r 0894 rvs complex [cytoplasm] | several | - | - | -
r_0895_fwd_complex_formation | KLMA_30269_folding [endoplasmic reticulum membrane] => r 0895 fwd complex [cytoplasm] | several | - | - | -
r_0895_rvs_complex_formation | KLMA_30269_folding [endoplasmic reticulum membrane] => r 0895 rvs complex [cytoplasm] | several | - | - | -
KLMA_30274 Signal peptidase | H2O [cytoplasm] + KLMA 30274 translocate 3 [cytoplasm] => KLMA_30274 [endoplasmic reticulum] + KLMA_30274_sp [endoplasmic reticulum] | several | - | - | -
KLMA_30274_export sp to cytosol | KLMA_30274_sp [endoplasmic reticulum] => KLMA 30274 sp [cytoplasm] | several | - | - | -
KLMA_30274_ERADM_sec_Sbh1p_Sss1p_Ssh1p_Cdc48p_Ubx2p_Ufd1p_Npl4p_complex | 8 Ubiquitin for Transfer [cytoplasm] + KLMA_30274_misf_G5 [endoplasmic reticulum] => 8 Ubiquitin [cytoplasm] + KLMA 30274 misf G6 [cytoplasm] | several | - | - | -
KLMA 30274 mature GLER COPI formation Arf1p Gea1p Gea2p Rer1p Erd2p Cop1p Sec26p Sec27p Sec21p Ret2p Sec28p Ret3p | 2 H2O [cytoplasm] + 2 GTP [cytoplasm] + KLMA 30274 mature[Golgi] [Golgi] => 2 H+ [cytoplasm] + 2 phosphate [cytoplasm] + 2 GDP [cytoplasm] + KLMA 30274 mature COPI G1 [cytoplasm] | several | - | - | -
KLMA 30274 mature GLER COPI uncoating and fission Rer1p Ret2p Cop1p Sec27p Sec21p Bet1p | KLMA 30274 mature COPI G1 [cytoplasm] => KLMA_30274_mature [endoplasmic reticulum] | several | - | - | -
KLMA_30276 Signal peptidase | H2O [cytoplasm] + KLMA 30276 translocate 3 [cytoplasm] => KLMA_30276 [endoplasmic reticulum] + KLMA_30276_sp [endoplasmic reticulum] | several | - | - | -
KLMA_30276_ERNG_NG_OSTC_complex ER N-glycosylation | Glucose(3)Mannose(9)GlucoseNAc(2)-PP-dolichol [endoplasmic reticulum] + KLMA_30276 [endoplasmic reticulum] => dolichyl phosphate[endoplasmic reticulum] + KLMA_30276_G3M9 [endoplasmic reticulum] | several | - | - | -
KLMA_30276_export sp to cytosol | KLMA_30276_sp [endoplasmic reticulum] => KLMA 30276 sp [cytoplasm] | several | - | - | -
KLMA_30276_M9_Survaliancecplx formation of misfoled protein_Yos9p_Hrd1p_Hrd3p | 8 Ubiquitin for Transfer [cytoplasm] + KLMA_30276_M9_misf_G5 [endoplasmic reticulum] => 8 Ubiquitin [cytoplasm] + KLMA 30276 M9 misf G6 [cytoplasm] | several | - | - | -
KLMA 30276 M9 ERAD sec Dsk2p Rad23p Png1p Uba1p complex | KLMA 30276 M9 misf G6 [cytoplasm] => 2 N-acetyl-alpha-D-glucosamine 1-phosphate [cytoplasm] + 7 D-mannose [endoplasmic reticulum] + KLMA 30276 misfolding [cytoplasm] | several | - | - | -
KLMA 30276 M8 GNG G4 mature LDSV Arf1p Sec3p Sec5p Sec6p Sec8p Sec10p Sec15p Exo70p Exo84p Sec4p Chc1p Clc1p | H2O [cytoplasm] + GTP [cytoplasm] + KLMA 30276 M8 GNG G4 mature[Golgi] [Golgi] => H+ [cytoplasm] + phosphate [cytoplasm] + GDP [cytoplasm] + KLMA_30276_folding [cell envelope] | several | - | - | -
r_1414_6_fwd_complex_formation | KLMA_30276_folding [cell envelope] => r 1414 6 fwd complex [cytoplasm] | several | - | - | -
r_1414_6_rvs_complex_formation | KLMA_30276_folding [cell envelope] => r 1414 6 rvs complex [cytoplasm] | several | - | - | -
r_1415_16_fwd_complex_formation | KLMA_30276_folding [cell envelope] => r 1415 16 fwd complex [cytoplasm] | several | - | - | -
r_1415_16_rvs_complex_formation | KLMA_30276_folding [cell envelope] => r 1415 16 rvs complex [cytoplasm] | several | - | - | -
r_1435_16_fwd_complex_formation | KLMA_30276_folding [cell envelope] => r 1435 16 fwd complex [cytoplasm] | several | - | - | -
r_1435_16_rvs_complex_formation | KLMA_30276_folding [cell envelope] => r 1435 16 rvs complex [cytoplasm] | several | - | - | -
r_1436_16_fwd_complex_formation | KLMA_30276_folding [cell envelope] => r 1436 16 fwd complex [cytoplasm] | several | - | - | -
r_1436_16_rvs_complex_formation | KLMA_30276_folding [cell envelope] => r 1436 16 rvs complex [cytoplasm] | several | - | - | -
r_1441_16_fwd_complex_formation | KLMA_30276_folding [cell envelope] => r 1441 16 fwd complex [cytoplasm] | several | - | - | -
r_1441_16_rvs_complex_formation | KLMA_30276_folding [cell envelope] => r 1441 16 rvs complex [cytoplasm] | several | - | - | -
r_1447_7_fwd_complex_formation | KLMA_30276_folding [cell envelope] => r 1447 7 fwd complex [cytoplasm] | several | - | - | -
r_1447_7_rvs_complex_formation | KLMA_30276_folding [cell envelope] => r 1447 7 rvs complex [cytoplasm] | several | - | - | -
r_1459_19_fwd_complex_formation | KLMA_30276_folding [cell envelope] => r 1459 19 fwd complex [cytoplasm] | several | - | - | -
r_1459_19_rvs_complex_formation | KLMA_30276_folding [cell envelope] => r 1459 19 rvs complex [cytoplasm] | several | - | - | -
r_1460_23_fwd_complex_formation | KLMA_30276_folding [cell envelope] => r 1460 23 fwd complex [cytoplasm] | several | - | - | -
r_1460_23_rvs_complex_formation | KLMA_30276_folding [cell envelope] => r 1460 23 rvs complex [cytoplasm] | several | - | - | -
r_1471_19_fwd_complex_formation | KLMA_30276_folding [cell envelope] => r 1471 19 fwd complex [cytoplasm] | several | - | - | -
r_1471_19_rvs_complex_formation | KLMA_30276_folding [cell envelope] => r 1471 19 rvs complex [cytoplasm] | several | - | - | -
r_1472_19_fwd_complex_formation | KLMA_30276_folding [cell envelope] => r 1472 19 fwd complex [cytoplasm] | several | - | - | -
r_1472_19_rvs_complex_formation | KLMA_30276_folding [cell envelope] => r 1472 19 rvs complex [cytoplasm] | several | - | - | -
r_1479_16_fwd_complex_formation | KLMA_30276_folding [cell envelope] => r 1479 16 fwd complex [cytoplasm] | several | - | - | -
r_1479_16_rvs_complex_formation | KLMA_30276_folding [cell envelope] => r 1479 16 rvs complex [cytoplasm] | several | - | - | -
r_1489_16_complex_formation | KLMA_30276_folding [cell envelope] => r 1489 16 complex [cytoplasm] | several | - | - | -
r_1490_20_fwd_complex_formation | KLMA_30276_folding [cell envelope] => r 1490 20 fwd complex [cytoplasm] | several | - | - | -
r_1490_20_rvs_complex_formation | KLMA_30276_folding [cell envelope] => r 1490 20 rvs complex [cytoplasm] | several | - | - | -
r_1492_9_fwd_complex_formation | KLMA_30276_folding [cell envelope] => r 1492 9 fwd complex [cytoplasm] | several | - | - | -
r_1492_9_rvs_complex_formation | KLMA_30276_folding [cell envelope] => r 1492 9 rvs complex [cytoplasm] | several | - | - | -
r_1493_16_fwd_complex_formation | KLMA_30276_folding [cell envelope] => r 1493 16 fwd complex [cytoplasm] | several | - | - | -
r_1493_16_rvs_complex_formation | KLMA_30276_folding [cell envelope] => r 1493 16 rvs complex [cytoplasm] | several | - | - | -
r_1494_16_fwd_complex_formation | KLMA_30276_folding [cell envelope] => r 1494 16 fwd complex [cytoplasm] | several | - | - | -
r_1494_16_rvs_complex_formation | KLMA_30276_folding [cell envelope] => r 1494 16 rvs complex [cytoplasm] | several | - | - | -
r_1584_11_fwd_complex_formation | KLMA_30276_folding [cell envelope] => r 1584 11 fwd complex [cytoplasm] | several | - | - | -
r_1584_11_rvs_complex_formation | KLMA_30276_folding [cell envelope] => r 1584 11 rvs complex [cytoplasm] | several | - | - | -
r_1643_11_fwd_complex_formation | KLMA_30276_folding [cell envelope] => r 1643 11 fwd complex [cytoplasm] | several | - | - | -
r_1643_11_rvs_complex_formation | KLMA_30276_folding [cell envelope] => r 1643 11 rvs complex [cytoplasm] | several | - | - | -
r_1644_10_fwd_complex_formation | KLMA_30276_folding [cell envelope] => r 1644 10 fwd complex [cytoplasm] | several | - | - | -
r_1644_10_rvs_complex_formation | KLMA_30276_folding [cell envelope] => r 1644 10 rvs complex [cytoplasm] | several | - | - | -
r_1658_10_fwd_complex_formation | KLMA_30276_folding [cell envelope] => r 1658 10 fwd complex [cytoplasm] | several | - | - | -
r_1658_10_rvs_complex_formation | KLMA_30276_folding [cell envelope] => r 1658 10 rvs complex [cytoplasm] | several | - | - | -
r_1661_10_fwd_complex_formation | KLMA_30276_folding [cell envelope] => r 1661 10 fwd complex [cytoplasm] | several | - | - | -
r_1661_10_rvs_complex_formation | KLMA_30276_folding [cell envelope] => r 1661 10 rvs complex [cytoplasm] | several | - | - | -
r_1666_10_fwd_complex_formation | KLMA_30276_folding [cell envelope] => r 1666 10 fwd complex [cytoplasm] | several | - | - | -
r_1666_10_rvs_complex_formation | KLMA_30276_folding [cell envelope] => r 1666 10 rvs complex [cytoplasm] | several | - | - | -
KLMA_30281 Signal peptidase | H2O [cytoplasm] + KLMA 30281 translocate 3 [cytoplasm] => KLMA_30281 [endoplasmic reticulum] + KLMA_30281_sp [endoplasmic reticulum] | several | - | - | -
KLMA_30281_ERNG_NG_OSTC_complex ER N-glycosylation | 3 Glucose(3)Mannose(9)GlucoseNAc(2)-PP-dolichol [endoplasmic reticulum] + KLMA_30281 [endoplasmic reticulum] => 3 dolichyl phosphate[endoplasmic reticulum] + KLMA_30281_G3M9 [endoplasmic reticulum] | several | - | - | -
KLMA_30281_export sp to cytosol | KLMA_30281_sp [endoplasmic reticulum] => KLMA 30281 sp [cytoplasm] | several | - | - | -
KLMA_30281_M9_Survaliancecplx formation of misfoled protein_Yos9p_Hrd1p_Hrd3p | 8 Ubiquitin for Transfer [cytoplasm] + KLMA_30281_M9_misf_G5 [endoplasmic reticulum] => 8 Ubiquitin [cytoplasm] + KLMA 30281 M9 misf G6 [cytoplasm] | several | - | - | -
KLMA 30281 M9 ERAD sec Dsk2p Rad23p Png1p Uba1p complex | KLMA 30281 M9 misf G6 [cytoplasm] => 6 N-acetyl-alpha-D-glucosamine 1-phosphate [cytoplasm] + 21 D-mannose [endoplasmic reticulum] + KLMA 30281 misfolding [cytoplasm] | several | - | - | -
Importing KLMA_30292 into m | KLMA 30292 peptide [cytoplasm] => KLMA 30292 peptide [mitochondrion] | several | - | - | -
export KLMA_30292 subunit from m | KLMA 30292 subunit [mitochondrion] => KLMA 30292 subunit [cytoplasm] | several | - | - | -
Importing KLMA_30300 into n | KLMA 30300 peptide [cytoplasm] => KLMA 30300 peptide [nucleus] | several | - | - | -
export KLMA_30300 subunit from n | KLMA 30300 subunit [nucleus] => KLMA 30300 subunit [cytoplasm] | several | - | - | -
KLMA_30302 Signal peptidase | H2O [cytoplasm] + KLMA 30302 translocate 3 [cytoplasm] => KLMA_30302 [endoplasmic reticulum] + KLMA_30302_sp [endoplasmic reticulum] | several | - | - | -
KLMA_30302_ERNG_NG_OSTC_complex ER N-glycosylation | 3 Glucose(3)Mannose(9)GlucoseNAc(2)-PP-dolichol [endoplasmic reticulum] + KLMA_30302 [endoplasmic reticulum] => 3 dolichyl phosphate[endoplasmic reticulum] + KLMA_30302_G3M9 [endoplasmic reticulum] | several | - | - | -
KLMA_30302_export sp to cytosol | KLMA_30302_sp [endoplasmic reticulum] => KLMA 30302 sp [cytoplasm] | several | - | - | -
KLMA 30302 M9 ERADM sec Sbh1p Sss1p Ssh1p Cdc48p Ubx2p Ufd1p Npl4p complex | 8 Ubiquitin for Transfer [cytoplasm] + KLMA_30302_M9_misf_G5 [endoplasmic reticulum] => 8 Ubiquitin [cytoplasm] + KLMA 30302 M9 misf G6 [cytoplasm] | several | - | - | -

Subsystem: Transport